alpha-Linolenic acid metabolism in Pasteurella multocida (strain Pm70)
Subsystem of Path2Models BMID000000141676, a genome-scale metabolic model of Pasteurella multocida (strain Pm70). It holds 2 reactions and 1 gene.
The model assigns no subsystems; reactions are grouped by the KEGG pathway of their KEGG reaction, so a group may be only a fragment of its pathway. Arrows are two-way because the pipeline did not curate directions.

1. R07859 (MNXR48832_i), EC 3.1.1.4
   alpha-linolenate + 1-acylglycerophosphocholine ⇌ a 1,2-diacyl-sn-glycero-3-phosphocholine + H2O  (intracellular)
   Genes: PM1426

2. R07860 (MNXR60536_i), EC 3.1.1.32
   2-acylglycerophosphocholine + alpha-linolenate ⇌ a 1,2-diacyl-sn-glycero-3-phosphocholine + H2O  (intracellular)
   Genes: PM1426